One subsystem of Gut microbiome atlas model msp_0414, a genome-scale metabolic model of Duodenibacillus massiliensis (metagenomic species pangenome msp_0414): 15 reactions.
The model file names no subsystems; reactions are grouped by the subsystem or pathway that their identifiers have in BiGG, VMH, KEGG or MetaCyc, so a group may be only a fragment of its pathway.

1. beta-D-Glucoside glucohydrolase, EC 3.2.1.21
   H2O + CELB => 2 beta-D-Glucose  (cytosol)

2. 1,4-beta-D-Glucan glucohydrolase, EC 3.2.1.74, 3.2.1.21
   H2O + CELB => 2 D-Glucose  (cytosol)

3. Amylomaltase (maltotriose), EC 2.4.1.25
   Maltose + Amylotriose <=> D-Glucose + Maltotetraose  (cytosol)

4. Amylomaltase (maltotetraose), EC 2.4.1.25
   Maltose + Maltotetraose <=> D-Glucose + Maltopentaose  (cytosol)

5. Amylomaltase (maltopentaose), EC 2.4.1.25
   Maltose + Maltopentaose <=> D-Glucose + Maltohexaose  (cytosol)

6. UDP-D-glucuronate carboxy-lyase, EC 4.1.1.35
   H+ + UDPglucuronate <=> CO2 + UDP-xylose  (cytosol)

7. beta-D-Glucose 1-phosphate 1,6-phosphomutase, EC 5.4.2.6
   beta-D-Glucose 1-phosphate <=> beta-D-Glucose 6-phosphate  (cytosol)

8. 1,4-alpha-D-Glucan:orthophosphate alpha-D-glucosyltransferase, EC 2.4.1.1
   Phosphate + H+ + Starch <=> Glucose-1-phosphate + Amylose  (cytosol)

9. ATP:alpha-D-glucose-1-phosphate adenyltransferase, EC 2.7.7.27
   ATP + Glucose-1-phosphate <=> PPi + ADPglucose  (cytosol)

10. CTP:D-glucose-1-phosphate cytidylyltransferase, EC 2.7.7.33
   CTP + Glucose-1-phosphate <=> PPi + CDP-glucose  (cytosol)

11. Cyclomaltodextrin dextrin-hydrolase (decyclizing), EC 3.2.1.54
   H2O + Cyclomaltodextrin => Maltodextrin  (cytosol)

12. D-Glucoside glucohydrolase, EC 3.2.1.21
   H2O + D-Glucoside => D-Glucose + ROH  (cytosol)

13. 1,4-alpha-D-Glucan maltohydrolase, EC 3.2.1.2
   Starch => 4 D-Glucose + Maltose  (cytosol)

14. alpha-D-Glucoside glucohydrolase, EC 3.2.1.20
   H2O + Maltose => 2 D-Glucose  (cytosol)

15. Maltose alpha-D-glucosylmutase, EC 5.4.99.16
   Maltose <=> TRHL  (cytosol)

Subsystem: Starch and sucrose metabolism